Lysine degradation - Chlamydia trachomatis L2b/UCH-1/proctitis
KEGG pathway ctl00310
Organism: Chlamydia trachomatis L2b/UCH-1/proctitis (Prokaryotes > Bacteria > Chlamydiota > Chlamydia)
The steps and any description are KEGG's general ones. This genome's genes are matched to them by orthology.
Class: Metabolism > Amino acid metabolism

[Reactions]
  [Dihydrolipoyllysine-residue succinyltransferase] S-glutaryldihydrolipoyllysine => Glutaryl-CoA. Glutaryl-CoA + Enzyme N6-(dihydrolipoyl)lysine <=> CoA + [Dihydrolipoyllysine-residue succinyltransferase] S-glutaryldihydrolipoyllysine (R02571, EC 2.3.1.61). Catalysed by 2-oxoglutarate dehydrogenase E2 component (dihydrolipoamide succinyltransferase): sucB (CTLon_0653), sucB (CTLon_0306).
  Enzyme N6-(dihydrolipoyl)lysine => Enzyme N6-(lipoyl)lysine. Enzyme N6-(dihydrolipoyl)lysine + NAD+ <=> Enzyme N6-(lipoyl)lysine + NADH + H+ (R07618, EC 1.8.1.4). Catalysed by dihydrolipoyl dehydrogenase: lpdA (CTLon_0814).
